One subsystem of Carnobacterium_maltaromaticum_S47_bc42__testmultiplegenomes.RAST.fbamodel (TheMEMOLab/SalmonMicrobialGenomeAtlas_SMGA), a genome-scale metabolic model of Carnobacterium maltaromaticum: 15 reactions and 23 genes.
The model file names no subsystems; reactions are grouped by the subsystem or pathway that their identifiers have in BiGG, VMH, KEGG or MetaCyc, so a group may be only a fragment of its pathway.

1. acetyl CoA L serine O acetyltransferase, EC 2.3.1.30
   Acetyl-CoA + L-Serine -> CoA + O-Acetyl-L-serine  (cytosol_0)
   Genes: Carnobacterium_maltaromaticum_S47_bc42__testmultiplegenomes.RAST.CDS.4058

2. O3 acetyl L serine hydrogen sulfide 2 amino 2 carboxyethyltransferase, EC 2.5.1.47, 2.5.1.65
   H2S + O-Acetyl-L-serine -> Acetate + L-Cysteine  (cytosol_0)
   Genes: Carnobacterium_maltaromaticum_S47_bc42__testmultiplegenomes.RAST.CDS.568

3. L Cysteine hydrogen sulfide lyase deaminating pyruvate forming, EC 4.1.99.1, 4.4.1.1, 4.4.1.28
   H2O + L-Cysteine -> NH3 + Pyruvate + H+ + H2S  (cytosol_0)
   Genes: Carnobacterium_maltaromaticum_S47_bc42__testmultiplegenomes.RAST.CDS.1264 or Carnobacterium_maltaromaticum_S47_bc42__testmultiplegenomes.RAST.CDS.82 or Carnobacterium_maltaromaticum_S47_bc42__testmultiplegenomes.RAST.CDS.84 or Carnobacterium_maltaromaticum_S47_bc42__testmultiplegenomes.RAST.CDS.83 or Carnobacterium_maltaromaticum_S47_bc42__testmultiplegenomes.RAST.CDS.1263 or Carnobacterium_maltaromaticum_S47_bc42__testmultiplegenomes.RAST.CDS.1265

4. O4 succinyl L homoserine hydrogen sulfide S 3 amino 3 carboxypropyltransferase, EC 2.5.1.-, 2.5.1.48
   H2S + O-Succinyl-L-homoserine -> Succinate + Homocysteine  (cytosol_0)
   Genes: Carnobacterium_maltaromaticum_S47_bc42__testmultiplegenomes.RAST.CDS.597

5. O Succinyl L homoserine succinate lyase adding cysteine, EC 2.5.1.48, 4.2.99.9
   L-Cysteine + O-Succinyl-L-homoserine <-> Succinate + H+ + (2R)-2-azaniumyl-4-{[(2R)-2-azaniumyl-2-carboxylatoethyl]sulfanyl}butanoate  (cytosol_0)
   Genes: Carnobacterium_maltaromaticum_S47_bc42__testmultiplegenomes.RAST.CDS.597

6. 5 Methyltetrahydropteroyltri L glutamate L homocysteine S methyltransferase, EC 2.1.1.14
   Homocysteine + 5-Methyltetrahydropteroyltri-L-glutamate <-> L-Methionine + Tetrahydropteroyltri-L-glutamate  (cytosol_0)
   Genes: Carnobacterium_maltaromaticum_S47_bc42__testmultiplegenomes.RAST.CDS.1269

7. ATP L methionine S adenosyltransferase, EC 2.5.1.6
   H2O + ATP + L-Methionine -> Phosphate + PPi + S-Adenosyl-L-methionine + H+  (cytosol_0)
   Genes: Carnobacterium_maltaromaticum_S47_bc42__testmultiplegenomes.RAST.CDS.1225

8. S-Adenosyl-L-methionine:DNA (cytosine-5-)-methyltransferase, EC 2.1.1.37
   S-Adenosyl-L-methionine + DNA cytosine -> S-Adenosyl-homocysteine + H+ + DNA 5-methylcytosine  (cytosol_0)
   Genes: Carnobacterium_maltaromaticum_S47_bc42__testmultiplegenomes.RAST.CDS.81

9. S-Adenosyl-L-homocysteine homocysteinylribohydrolase, EC 3.2.2.9
   H2O + S-Adenosyl-homocysteine <-> Adenine + S-Ribosylhomocysteine  (cytosol_0)
   Genes: Carnobacterium_maltaromaticum_S47_bc42__testmultiplegenomes.RAST.CDS.1428

10. Methylthioadenosine methylthioribohydrolase, EC 3.2.2.16, 3.2.2.9
   H2O + 5-Methylthioadenosine <-> Adenine + 5-Methylthio-D-ribose  (cytosol_0)
   Genes: Carnobacterium_maltaromaticum_S47_bc42__testmultiplegenomes.RAST.CDS.1428 and Carnobacterium_maltaromaticum_S47_bc42__testmultiplegenomes.RAST.CDS.1428

11. L-methionine:oxidized-thioredoxin S-oxidoreductase, EC 1.8.4.13, 1.8.4.14
   H2O + L-Methionine + trdox <-> L-Methionine S-oxide + trdrd  (cytosol_0)
   Genes: (Carnobacterium_maltaromaticum_S47_bc42__testmultiplegenomes.RAST.CDS.1853 or Carnobacterium_maltaromaticum_S47_bc42__testmultiplegenomes.RAST.CDS.127 or Carnobacterium_maltaromaticum_S47_bc42__testmultiplegenomes.RAST.CDS.249) or (Carnobacterium_maltaromaticum_S47_bc42__testmultiplegenomes.RAST.CDS.1481 or Carnobacterium_maltaromaticum_S47_bc42__testmultiplegenomes.RAST.CDS.1480)

12. O acetyl L homoserine acetate lyase L homocysteine forming
   H2S2O3 + O-Acetyl-L-homoserine + trdrd -> Acetate + H+ + Sulfite + Homocysteine + trdox  (cytosol_0)
   Genes: Carnobacterium_maltaromaticum_S47_bc42__testmultiplegenomes.RAST.CDS.597

13. O acetyl L homoserine hydrogen sulfide S 3 amino 3 carboxypropyltransferase, EC 2.5.1.49, 4.2.99.10
   H2S + O-Acetyl-L-homoserine -> Acetate + Homocysteine  (cytosol_0)
   Genes: Carnobacterium_maltaromaticum_S47_bc42__testmultiplegenomes.RAST.CDS.597

14. L-Cysteine:2-oxoglutarate aminotransferase, EC 2.6.1.1, 2.6.1.3
   2-Oxoglutarate + L-Cysteine <-> L-Glutamate + Mercaptopyruvate  (cytosol_0)
   Genes: Carnobacterium_maltaromaticum_S47_bc42__testmultiplegenomes.RAST.CDS.2294 or Carnobacterium_maltaromaticum_S47_bc42__testmultiplegenomes.RAST.CDS.1814 or Carnobacterium_maltaromaticum_S47_bc42__testmultiplegenomes.RAST.CDS.354 or Carnobacterium_maltaromaticum_S47_bc42__testmultiplegenomes.RAST.CDS.353

15. Succinyl-CoA:L-homoserine O-succinyltransferase, EC 2.3.1.46
   Succinyl-CoA + L-Homoserine -> CoA + O-Succinyl-L-homoserine  (cytosol_0)
   Genes: Carnobacterium_maltaromaticum_S47_bc42__testmultiplegenomes.RAST.CDS.595

Genes: Carnobacterium_maltaromaticum_S47_bc42__testmultiplegenomes.RAST.CDS.4058, Carnobacterium_maltaromaticum_S47_bc42__testmultiplegenomes.RAST.CDS.1428, Carnobacterium_maltaromaticum_S47_bc42__testmultiplegenomes.RAST.CDS.568, Carnobacterium_maltaromaticum_S47_bc42__testmultiplegenomes.RAST.CDS.597, Carnobacterium_maltaromaticum_S47_bc42__testmultiplegenomes.RAST.CDS.1269, Carnobacterium_maltaromaticum_S47_bc42__testmultiplegenomes.RAST.CDS.1264, Carnobacterium_maltaromaticum_S47_bc42__testmultiplegenomes.RAST.CDS.82, Carnobacterium_maltaromaticum_S47_bc42__testmultiplegenomes.RAST.CDS.84, Carnobacterium_maltaromaticum_S47_bc42__testmultiplegenomes.RAST.CDS.83, Carnobacterium_maltaromaticum_S47_bc42__testmultiplegenomes.RAST.CDS.1263, Carnobacterium_maltaromaticum_S47_bc42__testmultiplegenomes.RAST.CDS.1265, Carnobacterium_maltaromaticum_S47_bc42__testmultiplegenomes.RAST.CDS.1225, Carnobacterium_maltaromaticum_S47_bc42__testmultiplegenomes.RAST.CDS.2294, Carnobacterium_maltaromaticum_S47_bc42__testmultiplegenomes.RAST.CDS.1814, Carnobacterium_maltaromaticum_S47_bc42__testmultiplegenomes.RAST.CDS.354, Carnobacterium_maltaromaticum_S47_bc42__testmultiplegenomes.RAST.CDS.353, Carnobacterium_maltaromaticum_S47_bc42__testmultiplegenomes.RAST.CDS.1853, Carnobacterium_maltaromaticum_S47_bc42__testmultiplegenomes.RAST.CDS.127, Carnobacterium_maltaromaticum_S47_bc42__testmultiplegenomes.RAST.CDS.249, Carnobacterium_maltaromaticum_S47_bc42__testmultiplegenomes.RAST.CDS.1481, Carnobacterium_maltaromaticum_S47_bc42__testmultiplegenomes.RAST.CDS.1480, Carnobacterium_maltaromaticum_S47_bc42__testmultiplegenomes.RAST.CDS.81, Carnobacterium_maltaromaticum_S47_bc42__testmultiplegenomes.RAST.CDS.595

Subsystem: Cysteine and methionine metabolism